# Cardiolipin Biosynthesis CL(12:0/12:0/18:2(9Z,11Z)/i-22:0) (SMP0189110)

Organism: Homo sapiens
Category: Metabolite Pathway / Metabolic

## Summary
Cardiolipin (CL) is an important component of the inner mitochondrial membrane where it constitutes about 20% of the total lipid composition. It is essential for the optimal function of numerous enzymes that are involved in mitochondrial energy metabolism (Wikipedia). Cardiolipin biosynthesis occurs mainly in the mitochondria, but there also exists an alternative synthesis route for CDP-diacylglycerol that takes place in the endoplasmic reticulum. This second route may supplement this pathway. All membrane-localized enzymes are coloured dark green in the image. First, dihydroxyacetone phosphate (or glycerone phosphate) from glycolysis is used by the cytosolic enzyme glycerol-3-phosphate dehydrogenase [NAD(+)] to synthesize sn-glycerol 3-phosphate. Second, the mitochondrial outer membrane enzyme glycerol-3-phosphate acyltransferase esterifies an acyl-group to the sn-1 position of sn-glycerol 3-phosphate to form 1-acyl-sn-glycerol 3-phosphate (lysophosphatidic acid or LPA). Third, the enzyme 1-acyl-sn-glycerol-3-phosphate acyltransferase converts LPA into phosphatidic acid (PA or 1,2-diacyl-sn-glycerol 3-phosphate) by esterifying an acyl-group to the sn-2 position of the glycerol backbone. PA is then transferred to the inner mitochondrial membrane to continue cardiolipin synthesis. Fourth, magnesium-dependent phosphatidate cytidylyltransferase catalyzes the conversion of PA into CDP-diacylglycerol. Fifth, CDP-diacylglycerol--glycerol-3-phosphate 3-phosphatidyltransferase synthesizes phosphatidylglycerophosphate (PGP). Sixth, phosphatidylglycerophosphatase and protein-tyrosine phosphatase dephosphorylates PGP to form phosphatidylglycerol (PG). Last, cardiolipin synthase catalyzes the synthesis of cardiolipin by transferring a phosphatidyl group from a second CDP-diacylglycerol to PG. It requires a divalent metal cation cofactor.

## Proteins
Glycerol-3-phosphate dehydrogenase [NAD(+)], cytoplasmic (GPD1, P21695); 1-Acyl-sn-glycerol-3-phosphate acyltransferase epsilon (AGPAT5, Q9NUQ2); Phosphatidate cytidylyltransferase 2 (CDS2, O95674); CDP-diacylglycerol--glycerol-3-phosphate 3-phosphatidyltransferase, mitochondrial (PGS1, Q32NB8); Phosphatidylglycerophosphatase and protein-tyrosine phosphatase 1 (PTPMT1, Q8WUK0); Cardiolipin synthase (CRLS1, Q9UJA2); Glycerol-3-phosphate acyltransferase

## Genes in the diagram
GPAM

## Metabolites
CDP-DG(12:0/12:0); CDP-DG(18:2(9Z,11Z)/i-22:0); Coenzyme A; Cytidine monophosphate; Cytidine triphosphate; Dihydroxyacetone phosphate; Glycerol 3-phosphate; Hydrogen Ion; Lauroyl-CoA; LysoPA(12:0/0:0); NAD; NADH; PA(12:0/12:0); PG(16:0/16:0); PGP(12:0/12:0); Phosphate; Pyrophosphate; Water

## Reactions among these elements
1. Dihydroxyacetone phosphate + NADH => Glycerol 3-phosphate + NAD; catalyst: Glycerol-3-phosphate dehydrogenase [NAD(+)], cytoplasmic (GPD1)
2. Lauroyl-CoA + Glycerol 3-phosphate => Coenzyme A + LysoPA(12:0/0:0); catalyst: Glycerol-3-phosphate acyltransferase (GPAM), glycerol-3-phosphate acyltransferase
3. LysoPA(12:0/0:0) + Lauroyl-CoA => Coenzyme A + PA(12:0/12:0); catalyst: 1-Acyl-sn-glycerol-3-phosphate acyltransferase epsilon

## References
PMID 16678169, PMID 21173190, PMID 22409430, PMID 16460752, PMID 24549054, PMID 7772607, PMID 14702039, PMID 17974005